One subsystem of AGORA2 Streptococcus pneumoniae GA14798, a genome-scale metabolic model of Streptococcus pneumoniae GA14798, version 2.01: 53 reactions and 24 genes.

- AMP + ATP ⇌ 2 ADP in the cytosol. Adenylate Kinase (EC 2.7.4.3), encoded by 760778.3.226_17.peg.
- AMP + triphosphate(5-) ⇌ ADP + Diphosphate in the cytosol. adenylate kinase (Inorganic triphosphate) (EC 2.7.4.3), encoded by SPAR37_RS04470.
- AMP + GTP ⇌ ADP + GDP in the cytosol. Adentylate Kinase (GTP) (EC 2.7.4.10, 2.7.4.4), encoded by 760778.3.226_17.peg.
- ATP → 3,5-cyclic AMP(1-) + Diphosphate in the cytosol. Adenylate Cyclase (EC 4.6.1.1), encoded by SPAR37_RS07955 or SPAR37_RS07955.
- ADPribose + H2O → AMP + 2 H+ + alpha-D-Ribose 5-phosphate in the cytosol. ADPribose Diphosphatase (EC 3.6.1.13), encoded by SPAR37_RS07450.
- H2O + adenosine 3,5-bismonophosphate(4-) → AMP + phosphate in the cytosol. 3, 5-Bisphosphate Nucleotidase (EC 3.1.3.7, 3.1.3.97), no gene assigned.
- ATP + Cytidine → ADP + CMP + H+ in the cytosol. ATPcytidine 5-Phosphotransferase (EC 2.7.1.213, 2.7.1.48), encoded by SPAR37_RS08455.
- Cytidine + GTP → CMP + GDP + H+ in the cytosol. cytidine kinase (GTP) (EC 2.7.1.213, 2.7.1.48), encoded by SPAR37_RS08455.
- ATP + CMP ⇌ ADP + CDP in the cytosol. Cytidylate Kinase (CMP) (EC 2.7.4.14, 2.7.4.25), encoded by SPAR37_RS10545.
- AMP + CTP ⇌ ADP + CDP in the cytosol. adenylate kinase (CTP), encoded by 760778.3.226_17.peg.
- ATP + CDP ⇌ ADP + CTP in the cytosol. Nucleoside-Diphosphate Kinase (ATP:CDP) (EC 2.7.4.6), encoded by SPAR37_RS12450.
- CTP + Reduced thioredoxin → dCTP + H2O + Oxidized thioredoxin in the cytosol. ribonucleoside-triphosphate reductase (CTP) (EC 1.17.4.2), encoded by SPAR37_RS04335.
- AMP + dCTP ⇌ ADP + dCDP in the cytosol. adenylate kinase (dCTP), encoded by 760778.3.226_17.peg.
- ATP + dCMP ⇌ ADP + dCDP in the cytosol. Cytidylate Kinase (dCMP) (EC 2.7.4.13, 2.7.4.14, 2.7.4.25), encoded by SPAR37_RS10545.
- ATP + dCDP ⇌ ADP + dCTP in the cytosol. Nucleoside-Diphosphate Kinase (ATP:dCDP) (EC 2.7.4.6), encoded by SPAR37_RS12450.
- CDP + Reduced thioredoxin → dCDP + H2O + Oxidized thioredoxin in the cytosol. Ribonucleoside-Diphosphate Reductase (CDP) (EC 1.17.4.1), encoded by SPAR37_RS04130 and SPAR37_RS08330 and SPAR37_RS08325.
- ATP + dGMP ⇌ ADP + dGDP in the cytosol. Deoxyguanylate Kinase (dGMP:ATP) (EC 2.7.4.12, 2.7.4.13, 2.7.4.8), encoded by SPAR37_RS11205.
- AMP + dGTP ⇌ ADP + dGDP in the cytosol. adenylate kinase (dGTP), encoded by 760778.3.226_17.peg.
- ATP + dGDP ⇌ ADP + dGTP in the cytosol. Nucleoside-Diphosphate Kinase (ATP:dGDP) (EC 2.7.4.6), encoded by SPAR37_RS12450.
- ATP + Deoxyuridine → ADP + dUMP + H+ in the cytosol. Deoxyuridine Kinase (ATP:Deoxyuridine) (EC 2.7.1.145, 2.7.1.21), encoded by SPAR37_RS07625.
- dUMP + 5,10-Methylenetetrahydrofolate → 7,8-Dihydrofolate + dTMP in the cytosol. Thymidylate Synthase (EC 2.1.1.45), encoded by 760778.3.649_20.peg.
- ATP + dTMP → ADP + dTDP in the cytosol. DTMP Kinase (EC 2.7.4.12, 2.7.4.13, 2.7.4.9), encoded by SPAR37_RS07205.
- AMP + dTTP ⇌ ADP + dTDP in the cytosol. adenylate kinase (dTTP), encoded by 760778.3.226_17.peg.
- ATP + dTDP ⇌ ADP + dTTP in the cytosol. Nucleoside-Diphosphate Kinase (ATP:dTDP) (EC 2.7.4.6), encoded by SPAR37_RS12450.
- Deoxyuridine + phosphate ⇌ 2-Deoxy-D-ribose 1-phosphate + uracil in the cytosol. Deoxyuridine Phosphorylase (EC 2.4.2.1, 2.4.2.2, 2.4.2.3, 2.4.2.4), encoded by SPAR37_RS06710 or SPAR37_RS06690.
- ATP + GDP ⇌ ADP + GTP in the cytosol. Nucleoside-Diphosphate Kinase (ATP:GDP) (EC 2.7.4.6), encoded by SPAR37_RS12450.
- ATP + UDP ⇌ ADP + UTP in the cytosol. Nucleoside-Diphosphate Kinase (ATP:UDP) (EC 2.7.4.6), encoded by 760778.3.1877_16.peg.
- ATP + Ammonium + UTP → ADP + CTP + 2 H+ + phosphate in the cytosol. CTP Synthase (NH3) (EC 6.3.4.2), encoded by SPAR37_RS05680.
- Cytidine + UTP → CMP + H+ + UDP in the cytosol. UTPcytidine 5-phosphotransferase (EC 2.7.1.48), encoded by SPAR37_RS08455.
- Reduced thioredoxin + UTP → dUTP + H2O + Oxidized thioredoxin in the cytosol. ribonucleoside-triphosphate reductase (UTP) (EC 1.17.4.2), encoded by SPAR37_RS04335.
- AMP + dUTP ⇌ ADP + dUDP in the cytosol. adenylate kinase (dUTP), encoded by 760778.3.226_17.peg.
- ATP + dUDP ⇌ ADP + dUTP in the cytosol. Nucleoside-Diphosphate Kinase (ATP:dUDP) (EC 2.7.4.6), encoded by SPAR37_RS12450.
- AMP + UTP ⇌ ADP + UDP in the cytosol. Uridine triphosphate:AMP phosphotransferase (EC 2.7.4.10), encoded by 760778.3.226_17.peg.
- Adenosine + phosphate ⇌ Adenine + alpha-D-Ribose 1-phosphate in the cytosol. Purine-Nucleoside Phosphorylase (Adenosine) (EC 2.4.2.1), encoded by SPAR37_RS06690 or SPAR37_RS06710.
- phosphate + xanthosine ⇌ alpha-D-Ribose 1-phosphate + Xanthine in the cytosol. Purine-Nucleoside Phosphorylase (Xanthosine) (EC 2.4.2.-, 2.4.2.1), encoded by SPAR37_RS06710 or SPAR37_RS06690.
- ADP + Reduced thioredoxin → dADP + H2O + Oxidized thioredoxin in the cytosol. Ribonucleoside-Diphosphate Reductase (ADP) (EC 1.17.4.1), encoded by SPAR37_RS08330 and SPAR37_RS08325 and SPAR37_RS04130.
- AMP + dATP ⇌ ADP + dADP in the cytosol. adenylate kinase (dATP), encoded by 760778.3.226_17.peg.
- dATP + GMP ⇌ dADP + GDP in the cytosol. guanylate kinase (GMPdATP) (EC 2.7.4.8), encoded by SPAR37_RS11205.
- ATP + dADP ⇌ ADP + dATP in the cytosol. Nucleoside-Diphosphate Kinase (ATP:dADP) (EC 2.7.4.6), encoded by SPAR37_RS12450.
- ATP + dAMP(2-) ⇌ ADP + dADP in the cytosol. ATP:AMP Phosphotransferase Ec:2.7.4.11, encoded by SPAR37_RS04470.
- GDP + Reduced thioredoxin → dGDP + H2O + Oxidized thioredoxin in the cytosol. Ribonucleoside-Diphosphate Reductase (GDP) (EC 1.17.4.1), encoded by SPAR37_RS08330 and SPAR37_RS08325 and SPAR37_RS04130.
- Reduced thioredoxin + UDP → dUDP + H2O + Oxidized thioredoxin in the cytosol. Ribonucleoside-Diphosphate Reductase (UDP) (EC 1.17.4.1), encoded by SPAR37_RS04130 and SPAR37_RS08330 and SPAR37_RS08325.
- ATP + Reduced thioredoxin → dATP + H2O + Oxidized thioredoxin in the cytosol. ribonucleoside-triphosphate reductase (ATP) (EC 1.17.4.2), encoded by SPAR37_RS04335.
- GTP + Reduced thioredoxin → dGTP + H2O + Oxidized thioredoxin in the cytosol. ribonucleoside-triphosphate reductase (GTP) (EC 1.17.4.2), encoded by SPAR37_RS04335.
- ATP + Thymidine → ADP + dTMP + H+ in the cytosol. Thymidine Kinase (ATP:Thymidine) (EC 2.7.1.145, 2.7.1.21), encoded by SPAR37_RS07625.
- ATP + UMP ⇌ ADP + UDP in the cytosol. UMP Kinase (EC 2.7.4.14, 2.7.4.22, 2.7.4.4), no gene assigned.
- L-aspartate + GTP + IMP → N6-(1,2-Dicarboxyethyl)-AMP + GDP + 2 H+ + phosphate in the cytosol. Adenylosuccinate Synthase (EC 6.3.4.4), encoded by 760778.3.5.peg.
- Cytidine + ITP(3-) → CMP + H+ + IDP(3-) in the cytosol. ITPcytidine 5-phosphotransferase (EC 2.7.4.14), encoded by SPAR37_RS10545.
- ATP + IDP(3-) ⇌ ADP + ITP(3-) in the cytosol. Nucleoside-Diphosphate Kinase (ATP:IDP) (EC 2.7.4.6), encoded by SPAR37_RS12450.
- ATP + GMP ⇌ ADP + GDP in the cytosol. Guanylate Kinase (GMP:ATP) (EC 2.7.4.8), encoded by SPAR37_RS11205.
- GMP + 2 H+ + NADPH → IMP + NADP+ + Ammonium in the cytosol. GMP Reductase (EC 1.7.1.7), encoded by 760778.3.1103.peg.
- H2O + IMP + NAD+ → H+ + NADH + Xanthosine 5-phosphate in the cytosol. IMP Dehydrogenase (EC 1.1.1.205), encoded by 760778.3.1253_21.peg or 760778.3.1254_21.peg.
- ATP + L-glutamine + H2O + Xanthosine 5-phosphate → AMP + L-glutamate + GMP + 2 H+ + Diphosphate in the cytosol. GMP Synthase (EC 6.3.5.2), encoded by 760778.3.2143_17.peg.

Genes: 760778.3.226_17.peg, SPAR37_RS04470, SPAR37_RS07955, SPAR37_RS07450, 760778.3.5.peg, SPAR37_RS05680, SPAR37_RS08455, SPAR37_RS10545, SPAR37_RS11205, SPAR37_RS07205, SPAR37_RS07625, SPAR37_RS06710, SPAR37_RS06690, 760778.3.1103.peg, 760778.3.2143_17.peg, 760778.3.1253_21.peg, 760778.3.1254_21.peg, SPAR37_RS12450, 760778.3.1877_16.peg, SPAR37_RS08330, SPAR37_RS08325, SPAR37_RS04130, SPAR37_RS04335, 760778.3.649_20.peg

Subsystem: Nucleotide interconversion